Cardiolipin Biosynthesis CL(8:0/11:0/i-16:0/a-25:0) (SMP0667848)

Organism: Rattus norvegicus
Category: Metabolite Pathway / Metabolic
Propagated by homology from SMP0226901

Summary
Cardiolipin (CL) is an important component of the inner mitochondrial membrane where it constitutes about 20% of the total lipid composition. It is essential for the optimal function of numerous enzymes that are involved in mitochondrial energy metabolism (Wikipedia). Cardiolipin biosynthesis occurs mainly in the mitochondria, but there also exists an alternative synthesis route for CDP-diacylglycerol that takes place in the endoplasmic reticulum. This second route may supplement this pathway. All membrane-localized enzymes are coloured dark green in the image. First, dihydroxyacetone phosphate (or glycerone phosphate) from glycolysis is used by the cytosolic enzyme glycerol-3-phosphate dehydrogenase [NAD(+)] to synthesize sn-glycerol 3-phosphate. Second, the mitochondrial outer membrane enzyme glycerol-3-phosphate acyltransferase esterifies an acyl-group to the sn-1 position of sn-glycerol 3-phosphate to form 1-acyl-sn-glycerol 3-phosphate (lysophosphatidic acid or LPA). Third, the enzyme 1-acyl-sn-glycerol-3-phosphate acyltransferase converts LPA into phosphatidic acid (PA or 1,2-diacyl-sn-glycerol 3-phosphate) by esterifying an acyl-group to the sn-2 position of the glycerol backbone. PA is then transferred to the inner mitochondrial membrane to continue cardiolipin synthesis. Fourth, magnesium-dependent phosphatidate cytidylyltransferase catalyzes the conversion of PA into CDP-diacylglycerol. Fifth, CDP-diacylglycerol--glycerol-3-phosphate 3-phosphatidyltransferase synthesizes phosphatidylglycerophosphate (PGP). Sixth, phosphatidylglycerophosphatase and protein-tyrosine phosphatase dephosphorylates PGP to form phosphatidylglycerol (PG). Last, cardiolipin synthase catalyzes the synthesis of cardiolipin by transferring a phosphatidyl group from a second CDP-diacylglycerol to PG. It requires a divalent metal cation cofactor.

References
PMID 15057822, PMID 22673903, PMID 15489334, PMID 15632090